One subsystem of 38323.36 (emmamglass/PATHGENN), a genome-scale metabolic model of Bartonella henselae: 7 reactions and 8 genes.
The model file names no subsystems; reactions are grouped by the subsystem or pathway that their identifiers have in BiGG, VMH, KEGG or MetaCyc, so a group may be only a fragment of its pathway.
Identifiers like bhe:BH14740 are KEGG genes, often of other species, which seem to stand in for this genome's matching genes.

- D-Glucosamine phosphate ⇌ D-Glucosamine1-phosphate in the cytosol. Phosphoglucosamine Mutase (EC 5.4.2.10), encoded by bhe:BH14740.
- Acetyl-CoA + D-Glucosamine1-phosphate → CoA + H+ + N-Acetyl-D-glucosamine1-phosphate in the cytosol. Glucosamine-1-Phosphate N-Acetyltransferase (EC 2.3.1.157), encoded by bhe:BH09930.
- N-Acetyl-D-glucosamine1-phosphate + UTP ⇌ PPi + UDP-N-acetylglucosamine in the cytosol. Udp-N-Acetylglucosamine Diphosphorylase (EC 2.7.7.23), encoded by bhe:BH09930.
- UDP-N-acetylglucosamine + Phosphoenolpyruvate → UDP-N-acetylglucosamine enolpyruvate + Phosphate in the cytosol. Phosphoenolpyruvate:Udp-N-Acetyl-D-Glucosamine 1-Carboxyvinyl-Transferase (EC 2.5.1.7), encoded by mpli:E1742_16830 or bhe:BH14420.
- UDP-MurNAc + NADP ⇌ NADPH + H+ + UDP-N-acetylglucosamine enolpyruvate in the cytosol. UDP-N-acetylmuramate:NADP+ oxidoreductase (EC 1.1.1.158, 1.3.1.98), encoded by bhn:PRJBM_01084.
- UDP-MurNAc + NAD ⇌ NADH + H+ + UDP-N-acetylglucosamine enolpyruvate in the cytosol. UDP-N-acetylmuramate:NADP+ oxidoreductase (EC 1.1.1.158, 1.3.1.98), encoded by bhn:PRJBM_01084.
- Chitobiose + H2O ⇌ 2 N-Acetyl-beta-D-glucosamine in the cytosol. chitobiose N-acetylglucosaminohydrolase (EC 3.2.1.52), encoded by bara:BA1379B_002370 or barr:Bra60_002510 or barw:BWD162_003670.

Subsystem: Amino sugar and nucleotide sugar metabolism